# Biosynthesis of various other secondary metabolites - Mesorhizobium sp. M9A.F.Ca.ET.002.03.1.2
KEGG pathway mesm00997
Organism: Mesorhizobium sp. M9A.F.Ca.ET.002.03.1.2 (Prokaryotes > Bacteria > Alphaproteobacteria > Mesorhizobium)
Genes are placed on KEGG's reference pathway by orthology. The organism may not use every step.
Class: Metabolism > Biosynthesis of other secondary metabolites

[Reactions]
* L-Lysine => N6-Hydroxy-L-lysine. L-Lysine + Oxygen + NADPH + H+ <=> N6-Hydroxy-L-lysine + NADP+ + H2O (R00448, EC 1.14.13.59). Catalysed by lysine N6-hydroxylase: EJ066_12270.
* L-Ornithine <=> D-Ornithine (R00672, EC 5.1.1.12). Catalysed by ornithine racemase: EJ066_11525.

[Compounds on the reference map, across all species]
Pyruvate; Acetyl-CoA; L-Glutamate; 2-Oxoglutarate; Oxaloacetate; L-Alanine; L-Lysine; L-Aspartate; L-Serine; L-Ornithine; L-Tryptophan; L-Phenylalanine; L-Tyrosine; Malonyl-CoA; D-Fructose 6-phosphate; Anthranilate; Isopentenyl diphosphate; 3-Phospho-D-glycerate; Chorismate; D-Erythrose 4-phosphate; Geranylgeranyl diphosphate; L-Aspartate 4-semialdehyde; trans,trans-Farnesyl diphosphate; D-Ornithine; O-Phospho-L-serine; N6-Hydroxy-L-lysine; L-2,3-Diaminopropanoate; N6-Acetyl-N6-hydroxy-L-lysine; 2-Amino-4-chloro-4-pentenoic acid; Aerobactin; 3-Amino-4-hydroxybenzoate; N2-Citryl-N6-acetyl-N6-hydroxy-L-lysine; 2-Amino-4,5-dihydroxy-6-oxo-7-(phosphooxy)heptanoate; Grixazone B; Cyclooctat-9-en-7-ol; Dihydromonacolin L acid; 3alpha-Hydroxy-3,5-dihydromonacolin L acid; Monacolin L acid; Monacolin J acid; Dihydromonacolin L-[acyl-carrier protein]; (S)-2-Methylbutanoyl-[acp]; Lovastatin acid; N-[(2S)-2-Amino-2-carboxyethyl]-L-glutamate; (2S)-3-(4-Hydroxyphenyl)-2-isocyanopropanoate; (2E)-3-(4-Hydroxyphenyl)-2-isocyanoprop-2-enoate; Cyclooctat-9-ene-5,7-diol; Cyclooctatin; 2-[(L-Alanin-3-ylcarbamoyl)methyl]-2-hydroxybutanedioate; 2-[(2-Aminoethylcarbamoyl)methyl]-2-hydroxybutanedioate; 2-[(L-Alanin-3-ylcarbamoyl)methyl]-3-(2-aminoethylcarbamoyl)-2-hydroxypropanoate; Staphyloferrin B; N5-Citryl-D-ornithine; Staphyloferrin A; 4-Chloro-L-lysine; L-Propargylglycine; gamma-L-Glutamyl-L-propargylglycine; L-gamma-Glutamyl-(3R)-L-beta-ethynylserine; L-beta-Ethynylserine; Cyclo(L-Trp-L-Phe); N-Methyl-cyclo(L-Trp-L-Phe); (-)-Ditryptophenaline; Fumiquinazoline F; Fumiquinazoline F-indoline-2',3'-diol; Fumiquinazoline A; Fumiquinazoline C; Fumiquinazoline D; Paerucumarin

[Related pathways]
* Glycolysis / Gluconeogenesis; Citrate cycle (TCA cycle); Alanine, aspartate and glutamate metabolism; Glycine, serine and threonine metabolism; Phenylalanine, tyrosine and tryptophan biosynthesis; Terpenoid backbone biosynthesis
